P3_C5 (Mvgnu/glyclact): Cell Wall/Membrane/Envelope Metabolism
Organism: an organism or community that the file does not name
4 reactions and 3 genes.
The model file names no subsystems; reactions are grouped by the subsystem or pathway that their identifiers have in BiGG, VMH, KEGG or MetaCyc, so a group may be only a fragment of its pathway.

- N-Acetyl-D-glucosamine 1-phosphate + UTP + H+ -> Diphosphate + UDP-N-acetyl-D-glucosamine in the cytosol. UDP-N-acetylglucosamine diphosphorylase, encoded by BDJHCADA_05790.
- Phosphoenolpyruvate + UDP-N-acetyl-D-glucosamine -> Phosphate + UDP-N-acetyl-3-O-(1-carboxyvinyl)-D-glucosamine in the cytosol. UDP-N-acetylglucosamine 1-carboxyvinyltransferase, encoded by BDJHCADA_04247.
- ATP + 1,2-diacyl-sn-glycerol 3-phosphate (MRSA) -> ADP + H+ + Phosphatidic acid in the cytosol. Diacylglycerol kinase, encoded by BDJHCADA_05000.
- H2O + Phosphatidic acid -> 1,2-diacyl-sn-glycerol 3-phosphate (MRSA) + Phosphate in the cytosol. Phosphatidate phosphatase, no gene assigned.